Nucleotide interconversion in Akkermansia muciniphila ATCC BAA-835
Subsystem of MegaModel for ASV00007 from 2 GCFs (ModelSEED/ProjectNotebooks), a genome-scale metabolic model of Akkermansia muciniphila ATCC BAA-835. It holds 3 reactions and 3 genes.
The model file names no subsystems; reactions are grouped by the subsystem or pathway that their identifiers have in BiGG, VMH, KEGG or MetaCyc, so a group may be only a fragment of its pathway.

1. ITPcytidine 5-phosphotransferase (CYTDK3), EC 2.7.4.14
   Cytidine + ITP(3-) → IDP(3-) + CMP + proton  (cytosol)
   Genes: 349741.23.peg.693

2. ATP:dUMP Phosphotransferase (URIDK3), EC 3.2.1.18
   ATP + dUMP ⇌ ADP + dUDP  (cytosol)
   Genes: 349741.23.peg.1554

3. ATP:AMP Phosphotransferase Ec:2.7.4.11 (r0345)
   ATP + dAMP(2-) ⇌ ADP + dADP  (cytosol)
   Genes: 349741.23.peg.1106